Carbon fixation pathways in prokaryotes - Ralstonia pseudosolanacearum RS 476
KEGG pathway rpu00720
Organism: Ralstonia pseudosolanacearum RS 476 (Prokaryotes > Bacteria > Betaproteobacteria > Ralstonia)
Genes are placed on KEGG's reference pathway by orthology. The organism may not use every step.
Only part of this genome's gene assignments is listed here.
Class: Metabolism > Energy metabolism

Reductive citrate cycle (Arnon-Buchanan cycle) (module M00173, partly present)
1) Acetyl-CoA => Pyruvate. Reaction R01196 or R10866.
2) Pyruvate => Phosphoenolpyruvate. ATP + Pyruvate + H2O <=> AMP + Phosphoenolpyruvate + Orthophosphate (R00199, EC 2.7.9.2). Catalysed by pyruvate, water dikinase: CDC45_07315.
3) Phosphoenolpyruvate => Oxaloacetate. Orthophosphate + Oxaloacetate <=> H2O + Phosphoenolpyruvate + CO2 (R00345, EC 4.1.1.31). Catalysed by phosphoenolpyruvate carboxylase: CDC45_12015.
4) Oxaloacetate => (S)-Malate. (S)-Malate + NAD+ <=> Oxaloacetate + NADH + H+ (R00342, EC 1.1.1.37). Catalysed by malate dehydrogenase: CDC45_10220.
5) (S)-Malate <=> Fumarate. (S)-Malate <=> Fumarate + H2O (R01082, EC 4.2.1.2). Catalysed by fumarate hydratase, class I: CDC45_10015; fumarate hydratase, class II: fumC (CDC45_24045).
6) Fumarate <=> Succinate. Quinone + Succinate <=> Hydroquinone + Fumarate (R02164, EC 1.3.5.1). Catalysed by succinate dehydrogenase flavoprotein subunit: CDC45_10200; succinate dehydrogenase iron-sulfur subunit: sdhB (CDC45_10195); succinate dehydrogenase cytochrome b subunit: sdhC (CDC45_10210); succinate dehydrogenase membrane anchor subunit: sdhD (CDC45_10205).
7) Succinate => Succinyl-CoA. ATP + Succinate + CoA <=> ADP + Orthophosphate + Succinyl-CoA (R00405, EC 6.2.1.5). Catalysed by succinyl-CoA synthetase alpha subunit: CDC45_02875; succinyl-CoA synthetase beta subunit: CDC45_02870.
8) Succinyl-CoA => 2-Oxoglutarate. Reaction R01197.
9) 2-Oxoglutarate => Isocitrate. Isocitrate + NADP+ <=> 2-Oxoglutarate + CO2 + NADPH + H+ (R00267, EC 1.1.1.42). Catalysed by isocitrate dehydrogenase: CDC45_12675.
10) Isocitrate => cis-Aconitate. Isocitrate <=> cis-Aconitate + H2O (R01900, EC 4.2.1.3). Catalysed by aconitate hydratase 2 / 2-methylisocitrate dehydratase: acnB (CDC45_19280); aconitate hydratase A / 2-methylisocitrate dehydratase: acnA (CDC45_10245), acnA (CDC45_19270).
11) cis-Aconitate => Citrate. Citrate <=> cis-Aconitate + H2O (R01325, EC 4.2.1.3). Catalysed by aconitate hydratase 2 / 2-methylisocitrate dehydratase: acnB; aconitate hydratase A / 2-methylisocitrate dehydratase: acnA.
12) Citrate => (3S)-Citryl-CoA. Reaction R01322.
13) (3S)-Citryl-CoA => Oxaloacetate + Acetyl-CoA. Reaction R00354.

Further reactions
* Acetyl-CoA => Malonyl-CoA. ATP + Acetyl-CoA + HCO3- <=> ADP + Orthophosphate + Malonyl-CoA (R00742, EC 6.4.1.2). Catalysed by acetyl-CoA carboxylase, biotin carboxylase subunit: accC (CDC45_14185), accC (CDC45_22320); acetyl-CoA carboxylase carboxyl transferase subunit alpha: CDC45_06000; acetyl-CoA carboxylase carboxyl transferase subunit beta: CDC45_10130; acetyl-CoA carboxylase biotin carboxyl carrier protein: accB (CDC45_14180), CDC45_22305, CDC45_22325.
* Acetoacetyl-CoA => Acetyl-CoA. 2 Acetyl-CoA <=> CoA + Acetoacetyl-CoA (R00238, EC 2.3.1.16, 2.3.1.9). Catalysed by acetyl-CoA C-acetyltransferase: CDC45_01420, CDC45_08410, CDC45_08435, CDC45_09075.
* 10-Formyltetrahydrofolate => 5,10-Methenyltetrahydrofolate. 5,10-Methenyltetrahydrofolate + H2O <=> 10-Formyltetrahydrofolate + H+ (R01655, EC 3.5.4.9). Catalysed by methylenetetrahydrofolate dehydrogenase (NADP+) / methenyltetrahydrofolate cyclohydrolase: CDC45_08220.
* 5,10-Methenyltetrahydrofolate => 5,10-Methylenetetrahydrofolate. 5,10-Methylenetetrahydrofolate + NADP+ <=> 5,10-Methenyltetrahydrofolate + NADPH (R01220, EC 1.5.1.5). Catalysed by methylenetetrahydrofolate dehydrogenase (NADP+) / methenyltetrahydrofolate cyclohydrolase: CDC45_08220.
* 5,10-Methylenetetrahydrofolate => 5-Methyltetrahydrofolate. 5-Methyltetrahydrofolate + NAD+ <=> 5,10-Methylenetetrahydrofolate + NADH + H+ (R07168, EC 1.5.1.54). Catalysed by methylenetetrahydrofolate reductase (NADH): metF (CDC45_00470).
* Acetate => Acetyl-CoA. ATP + Acetate + CoA <=> AMP + Diphosphate + Acetyl-CoA (R00235, EC 6.2.1.1). Catalysed by acetyl-CoA synthetase: acs (CDC45_10000), CDC45_20870, CDC45_23970.
